One subsystem of KBase model GCF_000157895.3, a genome-scale metabolic model of Mycobacterium kansasii ATCC 12478: 7 reactions and 10 genes.
The model file names no subsystems; reactions are grouped by the subsystem or pathway that their identifiers have in BiGG, VMH, KEGG or MetaCyc, so a group may be only a fragment of its pathway.

1. ammonium-hydroxide:NADP+ oxidoreductase, EC 1.6.6.-, 1.7.1.15, 1.7.1.4
   3 NADH + 5 H+ + Nitrite => 2 H2O + 3 NAD + NH3  (cytosol)
   Genes: nirD [MKAN_RS16040] and MKAN_RS18420 and nirB [MKAN_RS16035] and MKAN_RS04440

2. carbonate hydro-lyase (carbon-dioxide-forming), EC 4.2.1.1
   H+ + H2CO3 <=> H2O + CO2  (cytosol)
   Genes: MKAN_RS06240 and MKAN_RS11710 and MKAN_RS11735 and MKAN_RS20180
   KEGG R00132

3. nitric oxide, NAD(P)H2:oxygen oxidoreductase, EC 1.14.12.17
   NADH + 2 O2 + 2 NO <=> NAD + H+ + 2 Nitrate  (cytosol)
   Genes: MKAN_RS16690
   KEGG R05724

4. nitric oxide, NADPH2:oxygen oxidoreductase, EC 1.14.12.17
   NADPH + 2 O2 + 2 NO <=> NADP + H+ + 2 Nitrate  (cytosol)
   Genes: MKAN_RS16690
   KEGG R05725

5. Nitrite reductase (NAD(P)H), EC 1.7.1.4
   3 NADPH + 5 H+ + Nitrite => 2 H2O + 3 NADP + NH3  (cytosol)
   Genes: nirB [MKAN_RS16035] or nirD [MKAN_RS16040]

6. Cyanate C-N-lyase, EC 4.2.1.104
   H+ + H2CO3 + Cyanate <=> CO2 + Carbamate  (cytosol)
   Genes: cynS [MKAN_RS01565] and cynS [MKAN_RS18410]
   KEGG R03546

7. carbamate hydro-lyase, EC 3.5.1.110, 4.2.1.104
   2 H+ + Carbamate <=> CO2 + NH3  (cytosol)
   Genes: cynS [MKAN_RS01565] and cynS [MKAN_RS18410]
   KEGG R07316

Genes: nirD, MKAN_RS18420, nirB, MKAN_RS04440, cynS, MKAN_RS06240, MKAN_RS11710, MKAN_RS11735, MKAN_RS20180, MKAN_RS16690

Subsystem: Nitrogen metabolism